SRR9275564.asm1 (Gibbons-Lab/2021_microbiome_course_data): Methionine Metabolism
Organism: an organism or community that the file does not name
26 reactions and 21 genes.
The model file names no subsystems; reactions are grouped by the subsystem or pathway that their identifiers have in BiGG, VMH, KEGG or MetaCyc, so a group may be only a fragment of its pathway.

1. Acireductone dioxygenase, EC 1.13.11.54
   1,2-Dihydroxy-5-(methylthio)pent-1-en-3-one + O2 => 4-Methylthio-2-oxobutanoate + Formate + H+  (cytosol)
   Rhea 24504, 24505; KEGG R07364; MetaNetX MNXR95227

2. Methionine transaminase, EC 2.6.1.5, 2.6.1.57
   4-Methylthio-2-oxobutanoate + L-Glutamate <=> 2-Oxoglutarate + H+ + L-Methionine  (cytosol)
   Genes: k141_30_12
   Rhea 25796, 25797; KEGG R07396; MetaNetX MNXR95923

3. Methionine adenosyltransferase, EC 2.5.1.6
   ATP + H2O + L-Methionine => S-Adenosyl-L-methionine + Phosphate + Diphosphate  (cytosol)
   Genes: k141_262_11 or (k141_152_25 and k141_262_11)
   Rhea 21080, 21081; KEGG R00177; MetaNetX MNXR101407

4. Cytosine 5 methyltransferase, EC 2.1.1.37
   S-Adenosyl-L-methionine + Cytosine <=> 5-Methylcytosine + S-Adenosyl-L-homocysteine + H+  (cytosol)
   Genes: k141_301_227
   MetaNetX MNXR97062

5. S-adenosylhomocysteine nucleosidase, EC 3.2.2.9
   S-Adenosyl-L-homocysteine + H2O => Adenine + S-Ribosyl-L-homocysteine  (cytosol)
   Genes: k141_120_169 or k141_180_101
   Rhea 17805, 17806; KEGG R00194; MetaNetX MNXR95625

6. S-ribosylhomocysteine cleavage enzyme, EC 4.4.1.21
   S-Ribosyl-L-homocysteine => 4,5-dihydroxy-2,3-pentanedione + L-Homocysteine  (cytosol)
   Genes: k141_180_100
   Rhea 17753, 17754; KEGG R01291; MetaNetX MNXR104026

7. Adenosylhomocysteinase, EC 3.3.1.1
   S-Adenosyl-L-homocysteine + H2O <=> Adenosine + L-Homocysteine  (cytosol)
   Rhea 21708, 21709; KEGG R00192; MetaNetX MNXR95492

8. Cystathionine beta synthase, EC 4.2.1.22
   L-Homocysteine + L-Serine => L-Cystathionine + H2O  (cytosol)
   Genes: k141_122_216
   Rhea 10112, 10113; KEGG R01290; MetaNetX MNXR97019

9. Cystathionine g lyase, EC 4.4.1.1
   L-Cystathionine + H2O => 2-Oxobutanoate + L-Cysteine + Ammonium  (cytosol)
   Genes: k141_122_43
   Rhea 14005, 14006; KEGG R01001; MetaNetX MNXR97012

10. Metb1 (rev), EC 2.5.1.48
   O Acetyl L homoserine + L-Cysteine <=> Acetate + L-Cystathionine + H+  (cytosol)
   Genes: k141_122_43
   Rhea 30931, 30932; KEGG R03217; MetaNetX MNXR95637

11. HCYSS2
   Acetate + H+ + L-Homocysteine + Sulfite + Oxidized thioredoxin => O Acetyl L homoserine + Reduced thioredoxin + Thiosulfate  (cytosol)
   Genes: k141_122_43

12. O acetylhomoserine  thiol  lyase, EC 2.5.1.49
   O Acetyl L homoserine + Methanethiol => Acetate + H+ + L-Methionine  (cytosol)
   Genes: k141_122_43 or (k141_122_216 and k141_225_186)
   Rhea 10048, 10049; KEGG R00651; MetaNetX MNXR95634

13. Methionine g lyase, EC 4.4.1.11
   H2O + L-Methionine => 2-Oxobutanoate + Methanethiol + Ammonium  (cytosol)
   Genes: k141_122_43 or k141_225_186
   Rhea 23800, 23801; KEGG R00654; MetaNetX MNXR101474

14. MS_1
   L-Homocysteine + 5 Methyltetrahydropteroyltri L glutamate C25H36N8O12 <=> Tetrahydropteroyltri L glutamate C24H34N8O12 + L-Methionine  (cytosol)
   Genes: k141_152_18

15. O acetylhomoserine  thiol  lyase, EC 2.5.1.49
   O Acetyl L homoserine + Hydrogen sulfide => Acetate + H+ + L-Homocysteine  (cytosol)
   Genes: k141_122_43 or k141_225_186
   Rhea 27822, 27823; KEGG R01287; MetaNetX MNXR95631

16. Homocysteine S-methyltransferase, EC 2.1.1.10
   S-Adenosyl-L-methionine + L-Homocysteine => S-Adenosyl-L-homocysteine + H+ + L-Methionine  (cytosol)
   Genes: k141_120_176 or k141_218_73
   Rhea 21820, 21821; KEGG R00650; MetaNetX MNXR100577

17. Methionine synthase, EC 2.1.1.13
   5-Methyltetrahydrofolate + L-Homocysteine => H+ + L-Methionine + 5,6,7,8-Tetrahydrofolate  (cytosol)
   Genes: k141_203_67 or k141_218_73
   Rhea 11172, 11173; KEGG R00946; MetaNetX MNXR101481

18. O succinylhomoserine lyase  H2S, EC 2.5.1.-, 2.5.1.48
   Hydrogen sulfide + O-Succinyl-L-homoserine <=> L-Homocysteine + Succinate + H+  (cytosol)
   Genes: k141_122_43 or k141_225_186
   Rhea 27826, 27827; KEGG R01288; MetaNetX MNXR104382

19. O-succinylhomoserine lyase (H2S), EC 2.5.1.-, 2.5.1.48
   Hydrogen sulfide + O-Succinyl-L-homoserine <=> H+ + L-Homocysteine + Succinate  (cytosol)
   Genes: k141_122_43
   Rhea 27826, 27827; KEGG R01288; MetaNetX MNXR104382

20. L-methionine-S-oxide reductase, EC 1.8.4.13, 1.8.4.14
   L-Methionine Sulfoxide + Reduced thioredoxin => H2O + L-Methionine + Oxidized thioredoxin  (cytosol)
   Genes: k141_197_43 or k141_56_72 or (k141_115_140 and k141_203_77) or (k141_115_140 and k141_56_72) or (k141_197_43 and k141_203_77) or (k141_197_43 and k141_56_72)
   KEGG R02025; MetaNetX MNXR101484

21. L-methionine-R-sulfoxide reductase, EC 1.8.4.14
   L-methionine-R-sulfoxide + Reduced thioredoxin => H2O + L-Methionine + Oxidized thioredoxin  (cytosol)
   Genes: k141_197_43 or k141_56_72 or (k141_115_140 and k141_203_77) or (k141_115_140 and k141_56_72) or (k141_197_43 and k141_203_77) or (k141_197_43 and k141_56_72)
   KEGG R07608; MetaNetX MNXR138594

22. Cystathionine b-lyase, EC 4.4.1.8
   L-Cystathionine + H2O => L-Homocysteine + Ammonium + Pyruvate  (cytosol)
   Genes: k141_115_89 or k141_122_43 or k141_298_17
   Rhea 13965, 13966; KEGG R01286; MetaNetX MNXR96469

23. O-succinylhomoserine lyase (L-cysteine), EC 2.5.1.48
   L-Cysteine + O-Succinyl-L-homoserine => L-Cystathionine + H+ + Succinate  (cytosol)
   Genes: k141_122_43 or k141_225_186
   Rhea 20397, 20398; KEGG R03260; MetaNetX MNXR104380

24. Homoserine O trans acetylase, EC 2.3.1.31
   Acetyl-CoA + L-Homoserine => O Acetyl L homoserine + CoA  (cytosol)
   Genes: k141_122_43 or k141_138_17
   Rhea 13701, 13702; KEGG R01776; MetaNetX MNXR100736

25. Homoserine O-succinyltransferase, EC 2.3.1.46
   L-Homoserine + Succinyl-CoA => CoA + O-Succinyl-L-homoserine  (cytosol)
   Genes: k141_138_17
   Rhea 22008, 22009; KEGG R01777; MetaNetX MNXR100741

26. O succinylhomoserine lyase  elimination   reversible, EC 2.5.1.48, 4.2.99.9
   H2O + O-Succinyl-L-homoserine => 2-Oxobutanoate + H+ + Ammonium + Succinate  (cytosol)
   Genes: k141_122_43 or k141_225_186
   KEGG R00999; MetaNetX MNXR104384